Transport in Ligilactobacillus aviarius
Subsystem of Lactobacillus aviarius strain UMNLAv76 (Tjmoutinho/Lactobacillus), a genome-scale metabolic model of Ligilactobacillus aviarius. It holds 83 reactions and 43 genes.
The model file names no subsystems; reactions are grouped by the subsystem or pathway that their identifiers have in BiGG, VMH, KEGG or MetaCyc, so a group may be only a fragment of its pathway.

1. Lead (Pb+2) ABC transporter (rxn10344_c)
   H2O [cytosol] + ATP [cytosol] + Pb [cytosol] → ADP [cytosol] + Phosphate [cytosol] + H+ [cytosol] + Pb [extracellular]
   Genes: 1606__SBML_DOTASBML_DOT__peg_._1414

2. glycine transport in/out via proton symport (rxn05582_c), EC 2.A.3.1.-
   Glycine [extracellular] + H+ [extracellular] ⇌ Glycine [cytosol] + H+ [cytosol]
   Genes: 1606__SBML_DOTASBML_DOT__peg_._932

3. salicin transport via PEP:Pyr PTS (rxn05647_c)
   Phosphoenolpyruvate [cytosol] + Salicin [extracellular] ⇌ Pyruvate [cytosol] + Salicin-6P [cytosol]
   Genes: 1606__SBML_DOTASBML_DOT__peg_._1358 and 1606__SBML_DOTASBML_DOT__peg_._937 and 1606__SBML_DOTASBML_DOT__peg_._937 and 1606__SBML_DOTASBML_DOT__peg_._937

4. D-glucosamine transport via PEP:Pyr PTS (rxn05569_c)
   Phosphoenolpyruvate [cytosol] + GLUM [extracellular] ⇌ Pyruvate [cytosol] + D-Glucosamine phosphate [cytosol]
   Genes: 1606__SBML_DOTASBML_DOT__peg_._1358

5. D-fructose transport via PEP:Pyr PTS (rxn05560_c)
   Phosphoenolpyruvate [cytosol] + D-Fructose [extracellular] ⇌ Pyruvate [cytosol] + D-fructose-1-phosphate [cytosol]
   Genes: 1606__SBML_DOTASBML_DOT__peg_._1358 and 1606__SBML_DOTASBML_DOT__peg_._844 and 1606__SBML_DOTASBML_DOT__peg_._844 and 1606__SBML_DOTASBML_DOT__peg_._844

6. mannitol transport via PEP:Pyr PTS (rxn05617_c)
   Phosphoenolpyruvate [cytosol] + D-Mannitol [extracellular] ⇌ Pyruvate [cytosol] + D-mannitol-1-phosphate [cytosol]
   Genes: 1606__SBML_DOTASBML_DOT__peg_._1358

7. maltose transport via PEP:Pyr PTS (rxn05607_c)
   Phosphoenolpyruvate [cytosol] + Maltose [extracellular] ⇌ Pyruvate [cytosol] + maltose-6-phosphate [cytosol]
   Genes: 1606__SBML_DOTASBML_DOT__peg_._1358

8. sucrose transport via PEP:Pyr PTS (rxn05655_c)
   Phosphoenolpyruvate [cytosol] + Sucrose [extracellular] ⇌ Pyruvate [cytosol] + 6-Phosphosucrose [cytosol]
   Genes: 1606__SBML_DOTASBML_DOT__peg_._1358 and 1606__SBML_DOTASBML_DOT__peg_._1429 and 1606__SBML_DOTASBML_DOT__peg_._1429

9. Galactitol transport via PEP:Pyr PTS (rxn05567_c)
   Phosphoenolpyruvate [cytosol] + Dulcose [extracellular] ⇌ Pyruvate [cytosol] + Galactitol 1-phosphate [cytosol]
   Genes: 1606__SBML_DOTASBML_DOT__peg_._1358

10. N-Acetyl-D-glucosamine transport via PEP:Pyr PTS (rxn05485_c)
   Phosphoenolpyruvate [cytosol] + N-Acetyl-D-glucosamine [extracellular] ⇌ Pyruvate [cytosol] + N-Acetyl-D-glucosamine 6-phosphate [cytosol]
   Genes: 1606__SBML_DOTASBML_DOT__peg_._1358

11. arbutin transport via PEP:Pyr PTS (rxn05501_c)
   Phosphoenolpyruvate [cytosol] + Ursin [extracellular] ⇌ Pyruvate [cytosol] + Arbutin-6P [cytosol]
   Genes: 1606__SBML_DOTASBML_DOT__peg_._1358 and 1606__SBML_DOTASBML_DOT__peg_._937 and 1606__SBML_DOTASBML_DOT__peg_._937 and 1606__SBML_DOTASBML_DOT__peg_._937

12. D-sorbitol transport via PEP:Pyr PTS (rxn10184_c)
   Phosphoenolpyruvate [cytosol] + Sorbitol [extracellular] ⇌ Pyruvate [cytosol] + Sorbitol 6-phosphate [cytosol]
   Genes: 1606__SBML_DOTASBML_DOT__peg_._1358

13. D-mannose transport via PEP:Pyr PTS (rxn05610_c)
   Phosphoenolpyruvate [cytosol] + D-Mannose [extracellular] ⇌ Pyruvate [cytosol] + D-mannose-6-phosphate [cytosol]
   Genes: 1606__SBML_DOTASBML_DOT__peg_._1504 or ((1606__SBML_DOTASBML_DOT__peg_._1501 or 1606__SBML_DOTASBML_DOT__peg_._1502) and (1606__SBML_DOTASBML_DOT__peg_._1501 or 1606__SBML_DOTASBML_DOT__peg_._1502) and 1606__SBML_DOTASBML_DOT__peg_._1358 and 1606__SBML_DOTASBML_DOT__peg_._1503)

14. D-glucose transport via PEP:Pyr PTS (rxn05226_c)
   D-Glucose [extracellular] + Phosphoenolpyruvate [cytosol] ⇌ Pyruvate [cytosol] + D-glucose-6-phosphate [cytosol]
   Genes: 1606__SBML_DOTASBML_DOT__peg_._1358

15. trehalose transport via PEP:Pyr PTS (rxn02005_c)
   Phosphoenolpyruvate [cytosol] + TRHL [extracellular] ⇌ Pyruvate [cytosol] + Trehalose 6-phosphate [cytosol]
   Genes: 1606__SBML_DOTASBML_DOT__peg_._1358 and 1606__SBML_DOTASBML_DOT__peg_._243 and 1606__SBML_DOTASBML_DOT__peg_._243

16. cellobiose transport via PEP:Pyr PTS (rxn05518_c)
   Phosphoenolpyruvate [cytosol] + CELB [extracellular] ⇌ Pyruvate [cytosol] + cellobiose 6-phoshate [cytosol]
   Genes: ((1606__SBML_DOTASBML_DOT__peg_._1094 or 1606__SBML_DOTASBML_DOT__peg_._1400) and 1606__SBML_DOTASBML_DOT__peg_._1398) or 1606__SBML_DOTASBML_DOT__peg_._1399

17. Cadmium-translocating P-type ATPase (rxn05516_c), EC 3.6.3.3, 3.6.3.46, 3.A.3.-.-
   H2O [cytosol] + ATP [cytosol] + Cd2+ [cytosol] → ADP [cytosol] + Phosphate [cytosol] + H+ [cytosol] + Cd2+ [extracellular]
   Genes: 1606__SBML_DOTASBML_DOT__peg_._1414

18. H2Ot5 (rxn05319_c)
   H2O [cytosol] → H2O [extracellular]

19. glycerol-3-phosphate transport in via proton symport (rxn05578_c)
   H+ [extracellular] + Glycerol-3-phosphate [extracellular] ⇌ H+ [cytosol] + Glycerol-3-phosphate [cytosol]
   Genes: 1606__SBML_DOTASBML_DOT__peg_._381

20. L-arabinose transport via proton symport (rxn05500_c)
   H+ [extracellular] + L-Arabinose [extracellular] ⇌ H+ [cytosol] + L-Arabinose [cytosol]
   Genes: 1606__SBML_DOTASBML_DOT__peg_._894

21. Ammonia transport via diffusion (rxn05466_c)
   NH3 [extracellular] ⇌ NH3 [cytosol]
   Genes: 1606__SBML_DOTASBML_DOT__peg_._1300 or 1606__SBML_DOTASBML_DOT__peg_._316

22. phosphate-transporting ATPase (rxn05145_c), EC 3.6.3.27, 3.A.1.7.-, 7.3.2.1
   H2O [cytosol] + ATP [cytosol] + Phosphate [extracellular] ⇌ ADP [cytosol] + 2 Phosphate [cytosol] + H+ [cytosol]
   Genes: (1606__SBML_DOTASBML_DOT__peg_._909 or 1606__SBML_DOTASBML_DOT__peg_._910) and 1606__SBML_DOTASBML_DOT__peg_._906 and 1606__SBML_DOTASBML_DOT__peg_._907 and 1606__SBML_DOTASBML_DOT__peg_._908

23. zinc transport via ABC system (rxn05150_c), EC 3.A.1.15.-, 7.2.2.s
   H2O [cytosol] + ATP [cytosol] + Zn2+ [extracellular] → ADP [cytosol] + Phosphate [cytosol] + Zn2+ [cytosol] + H+ [cytosol]
   Genes: 1606__SBML_DOTASBML_DOT__peg_._1028

24. D-serine transport via proton symport (rxn05649_c), EC 2.A.3.1.-
   H+ [extracellular] + D-Serine [extracellular] ⇌ H+ [cytosol] + D-Serine [cytosol]
   Genes: 1606__SBML_DOTASBML_DOT__peg_._932

25. 4-aminobutyrate/glutamate antiport (rxn10136_c)
   L-Glutamate [extracellular] + GABA [cytosol] ⇌ L-Glutamate [cytosol] + GABA [extracellular]
   Genes: 1606__SBML_DOTASBML_DOT__peg_._1129 or 1606__SBML_DOTASBML_DOT__peg_._1130 or 1606__SBML_DOTASBML_DOT__peg_._1302

26. SERt2 (rxn05307_c), EC 2.A.42.-.-
   L-Serine [extracellular] + H+ [extracellular] ⇌ L-Serine [cytosol] + H+ [cytosol]
   Genes: 1606__SBML_DOTASBML_DOT__peg_._932

27. D-xylose transport in via proton symport (rxn05671_c)
   H+ [extracellular] + Xylose [extracellular] ⇌ H+ [cytosol] + Xylose [cytosol]
   Genes: 1606__SBML_DOTASBML_DOT__peg_._894

28. Xanthine ion-coupled transport (rxn05202_c), EC 2.A.40.-.-
   H+ [extracellular] + XAN [extracellular] ⇌ H+ [cytosol] + XAN [cytosol]
   Genes: 1606__SBML_DOTASBML_DOT__peg_._1097

29. allantoin transport in via proton symport (rxn05682_c)
   H+ [extracellular] + Allantoin [extracellular] ⇌ H+ [cytosol] + Allantoin [cytosol]
   Genes: 1606__SBML_DOTASBML_DOT__peg_._1365

30. riboflavin transport in via proton symport (rxn05645_c)
   H+ [extracellular] + Riboflavin [extracellular] ⇌ H+ [cytosol] + Riboflavin [cytosol]
   Genes: 1606__SBML_DOTASBML_DOT__peg_._421

31. D-alanine transport via proton symport (rxn05494_c), EC 2.A.3.1.-
   H+ [extracellular] + D-Alanine [extracellular] ⇌ H+ [cytosol] + D-Alanine [cytosol]
   Genes: 1606__SBML_DOTASBML_DOT__peg_._932 or 1606__SBML_DOTASBML_DOT__peg_._932

32. D-galactose transport in via proton symport (rxn05566_c)
   H+ [extracellular] + Galactose [extracellular] ⇌ H+ [cytosol] + Galactose [cytosol]
   Genes: 1606__SBML_DOTASBML_DOT__peg_._894

33. cytosine transport in via proton symport (rxn05527_c)
   H+ [extracellular] + Cytosine [extracellular] ⇌ H+ [cytosol] + Cytosine [cytosol]
   Genes: 1606__SBML_DOTASBML_DOT__peg_._1365

34. Thiamine transporter (rxn09657_c)
   H+ [extracellular] + Thiamin [extracellular] ⇌ H+ [cytosol] + Thiamin [cytosol]
   Genes: 1606__SBML_DOTASBML_DOT__peg_._1365

35. L-lysine reversible transport via proton symport (rxn09674_c)
   L-Lysine [extracellular] + H+ [extracellular] ⇌ L-Lysine [cytosol] + H+ [cytosol]
   Genes: 1606__SBML_DOTASBML_DOT__peg_._1563

36. ATP phosphohydrolase (ferric-ion-transporting) (rxn05195_c), EC 3.6.3.30, 7.2.2.e
   H2O [cytosol] + ATP [cytosol] + fe3 [extracellular] → ADP [cytosol] + Phosphate [cytosol] + H+ [cytosol] + fe3 [cytosol]

37. Proton sodium antiport (rxn05209_c)
   H+ [cytosol] + Na+ [extracellular] ⇌ H+ [extracellular] + Na+ [cytosol]
   Genes: 1606__SBML_DOTASBML_DOT__peg_._1093

38. manganese transport in via proton symport (rxn05618_c), EC 2.A.55.-.-
   Mn2+ [extracellular] + H+ [extracellular] → Mn2+ [cytosol] + H+ [cytosol]
   Genes: 1606__SBML_DOTASBML_DOT__peg_._863

39. cobalt transport in/out via permease (no H+) (rxn10474_c)
   Co2+ [cytosol] ⇌ Co2+ [extracellular]
   Genes: 1606__SBML_DOTASBML_DOT__peg_._681

40. Mercury (Hg+2) ABC transporter (rxn10343_c)
   H2O [cytosol] + ATP [cytosol] + Hg2+ [cytosol] → ADP [cytosol] + Phosphate [cytosol] + H+ [cytosol] + Hg2+ [extracellular]
   Genes: 1606__SBML_DOTASBML_DOT__peg_._1414

41. monosaccharide-transporting ATPase (rxn05160_c), EC 3.6.3.17
   H2O [cytosol] + ATP [cytosol] + D-Ribose [extracellular] → ADP [cytosol] + Phosphate [cytosol] + H+ [cytosol] + D-Ribose [cytosol]
   Genes: 1606__SBML_DOTASBML_DOT__peg_._375 or 1606__SBML_DOTASBML_DOT__peg_._503

42. Hypoxanthine ion-coupled transport (rxn05201_c)
   H+ [extracellular] + HYXN [extracellular] ⇌ H+ [cytosol] + HYXN [cytosol]
   Genes: 1606__SBML_DOTASBML_DOT__peg_._274 or 1606__SBML_DOTASBML_DOT__peg_._630

43. Biotin ABC transporter (rxn05223_c)
   H2O [cytosol] + ATP [cytosol] + BIOT [extracellular] → ADP [cytosol] + Phosphate [cytosol] + H+ [cytosol] + BIOT [cytosol]
   Genes: 1606__SBML_DOTASBML_DOT__peg_._950

44. O2 transport via diffusion (rxn05468_c)
   O2 [extracellular] ⇌ O2 [cytosol]

45. Uracil permease (rxn05197_c), EC 2.A.40.-.-
   H+ [extracellular] + Uracil [extracellular] ⇌ H+ [cytosol] + Uracil [cytosol]
   Genes: 1606__SBML_DOTASBML_DOT__peg_._1365 or 1606__SBML_DOTASBML_DOT__peg_._294

46. Potassium uptake (rxn05206_c), EC 1.A.1.-.-
   K+ [extracellular] ⇌ K+ [cytosol]
   Genes: 1606__SBML_DOTASBML_DOT__peg_._1448

47. CO2 transporter via diffusion (rxn05467_c)
   CO2 [extracellular] ⇌ CO2 [cytosol]

48. spermidine transport via ABC system (rxn05175_c), EC 3.6.3.31
   H2O [cytosol] + ATP [cytosol] + Spermidine [extracellular] → ADP [cytosol] + Phosphate [cytosol] + H+ [cytosol] + Spermidine [cytosol]

49. PHEt6 (rxn05306_c), EC 2.A.3.1.-
   L-Phenylalanine [extracellular] + H+ [extracellular] → L-Phenylalanine [cytosol] + H+ [cytosol]

50. sulfate transport in via proton symport (rxn05651_c), EC 2.A.53.-.-
   Sulfate [extracellular] + H+ [extracellular] → Sulfate [cytosol] + H+ [cytosol]

51. Octadecanoate transport via proton symport (rxn10161_c)
   H+ [extracellular] + ocdca [extracellular] → H+ [cytosol] + ocdca [cytosol]

52. TYRt6 (rxn05301_c), EC 2.A.3.1.-
   H+ [extracellular] + L-Tyrosine [extracellular] → H+ [cytosol] + L-Tyrosine [cytosol]

53. Menaquinone transport (rxn12664_c)
   Menaquinone 7 [extracellular] → Menaquinone 7 [cytosol]

54. L-valine transport in via proton symport (rxn05669_c)
   H+ [extracellular] + L-Valine [extracellular] → H+ [cytosol] + L-Valine [cytosol]

55. HISt2 (rxn05299_c)
   H+ [extracellular] + L-Histidine [extracellular] → H+ [cytosol] + L-Histidine [cytosol]

56. Cobinamide transport via ABC system (rxn10449_c), EC 7.6.2.g
   H2O [cytosol] + ATP [cytosol] + Cobinamide [extracellular] → ADP [cytosol] + Phosphate [cytosol] + H+ [cytosol] + Cobinamide [cytosol]

57. Branched chain amino acid:H+ symporter (Leucine) (rxn05243_c)
   H+ [extracellular] + L-Leucine [extracellular] → H+ [cytosol] + L-Leucine [cytosol]

58. chlorideion transport out via diffusion (rxn10473_c)
   Cl- [extracellular] → Cl- [cytosol]

59. Na+ Glutamine symporter (rxn05216_c)
   L-Glutamine [extracellular] + Na+ [extracellular] → L-Glutamine [cytosol] + Na+ [cytosol]

60. Heme transport via ABC system (rxn05148_c)
   H2O [cytosol] + ATP [cytosol] + Heme [extracellular] → ADP [cytosol] + Phosphate [cytosol] + Heme [cytosol] + H+ [cytosol]

61. ATP-dependent permease AUS1 (rxn12860_c)
   Lanosterol [extracellular] → Lanosterol [cytosol]

62. Dinucleoside transport (dGTP) (rxn12648_c)
   dGTP [extracellular] → dGTP [cytosol]

63. M-diaminopimelic acid ABC transport (rxn10145_c), EC 7.4.2.-
   H2O [cytosol] + ATP [cytosol] + meso-2,6-Diaminopimelate [extracellular] → ADP [cytosol] + Phosphate [cytosol] + H+ [cytosol] + meso-2,6-Diaminopimelate [cytosol]

64. NADP transporter (rxn13360_c)
   NADP [extracellular] → NADP [cytosol]

65. calcium transport in/out via proton antiporter (rxn05514_c), EC 2.A.19.-.-
   Ca2+ [extracellular] + H+ [cytosol] → Ca2+ [cytosol] + H+ [extracellular]

66. S-adenosylmethionine permease SAM3 (rxn09696_c)
   S-Adenosyl-L-methionine [extracellular] + H+ [extracellular] → S-Adenosyl-L-methionine [cytosol] + H+ [cytosol]

67. nonpolar-amino-acid-transporting ATPase (rxn05219_c), EC 3.6.3.22
   H2O [cytosol] + ATP [cytosol] + L-Methionine [extracellular] → ADP [cytosol] + Phosphate [cytosol] + L-Methionine [cytosol] + H+ [cytosol]

68. NADH dehydrogenase (demethylmenaquinone-8 & 2.8 protons) (rxn10124_c), EC 1.6.5.3
   NAD [cytosol] + 2.8 H+ [extracellular] + 2-Demethylmenaquinol 8 [cytosol] → NADH [cytosol] + 3.8 H+ [cytosol] + 2-Demethylmenaquinone 8 [cytosol]

69. oxidized glutathione irreversible uniport (rxn09677_c)
   Oxidized glutathione [extracellular] → Oxidized glutathione [cytosol]

70. L-asparagine transport in via proton symport (rxn05508_c)
   H+ [extracellular] + L-Asparagine [extracellular] → H+ [cytosol] + L-Asparagine [cytosol]

71. EX_pro_L_e (rxn10945_c)
   L-Proline [extracellular] → L-Proline [cytosol]

72. Na+/glutamate symport (rxn05298_c)
   L-Glutamate [extracellular] + Na+ [extracellular] → L-Glutamate [cytosol] + Na+ [cytosol]

73. Branched chain amino acid:H+ symporter (Isoleucine) (rxn05244_c)
   H+ [extracellular] + L-Isoleucine [extracellular] → H+ [cytosol] + L-Isoleucine [cytosol]

74. folate transport via proton simport (rxn05255_c)
   H+ [extracellular] + Folate [extracellular] → H+ [cytosol] + Folate [cytosol]

75. L-tryptophan transport in via proton symport (rxn05663_c), EC 2.A.3.1.-
   L-Tryptophan [extracellular] + H+ [extracellular] → L-Tryptophan [cytosol] + H+ [cytosol]

76. putrescine transport via ABC system (rxn05163_c), EC 3.6.3.31
   H2O [cytosol] + ATP [cytosol] + Putrescine [extracellular] → ADP [cytosol] + Phosphate [cytosol] + H+ [cytosol] + Putrescine [cytosol]

77. CoA transporter (rxn10832_c)
   CoA [extracellular] → CoA [cytosol]

78. Copper transport via ABC system (rxn10481_c)
   H2O [cytosol] + ATP [cytosol] + Cu2+ [extracellular] → ADP [cytosol] + Phosphate [cytosol] + Cu2+ [cytosol] + H+ [cytosol]
   Genes: 1606__SBML_DOTASBML_DOT__peg_._1414

79. Copper-transporting ATPase (rxn05528_c), EC 3.6.3.-, 3.6.3.4, 3.A.3.-.-
   H2O [cytosol] + ATP [cytosol] + Cu2+ [cytosol] → ADP [cytosol] + Phosphate [cytosol] + Cu2+ [extracellular] + H+ [cytosol]
   Genes: 1606__SBML_DOTASBML_DOT__peg_._1414

80. arginine/ornithine antiporter (rxn10131_c)
   L-Arginine [extracellular] + Ornithine [cytosol] ⇌ L-Arginine [cytosol] + Ornithine [extracellular]
   Genes: 1606__SBML_DOTASBML_DOT__peg_._387

81. ornithine transport via diffusion (extracellular to periplasm) (rxn10824_c)
   Ornithine [extracellular] → Ornithine [cytosol]

82. Mg2+-importing ATPase (rxn10571_c), EC 3.6.3.2, 7.2.2.m
   H2O [cytosol] + ATP [cytosol] + Mg [extracellular] → ADP [cytosol] + Phosphate [cytosol] + H+ [cytosol] + Mg [cytosol]

83. magnesium transport in/out via permease (no H+) (rxn05616_c), EC 1.A.35.-.-
   Mg [cytosol] ⇌ Mg [extracellular]
   Genes: 1606__SBML_DOTASBML_DOT__peg_._681